# Biosynthesis of secondary metabolites - Enterocloster clostridioformis (part 2 of 2)
KEGG pathway eclf01110
Organism: Enterocloster clostridioformis (Prokaryotes > Bacteria > Clostridia > Enterocloster)
Genes are placed on KEGG's reference pathway by orthology. The organism may not use every step.
Only part of this genome's gene assignments is listed here.

## Further reactions
D-Fructose 6-phosphate <=> D-Mannose 6-phosphate. D-Mannose 6-phosphate <=> D-Fructose 6-phosphate (R00772, EC 5.3.1.8). Catalysed by mannose-6-phosphate isomerase: QMP25_01060.
Uroporphyrinogen III <=> Precorrin 2. 2 S-Adenosyl-L-methionine + Uroporphyrinogen III <=> 2 S-Adenosyl-L-homocysteine + Precorrin 2 (R03194, EC 2.1.1.107). Catalysed by uroporphyrinogen III methyltransferase / synthase: cobA.
Anthraniloyl-CoA <=> 2-Methylquinolin-4-ol. Anthraniloyl-CoA + 2 Malonyl-CoA <=> 2-Methylquinolin-4-ol + 3 CO2 + 3 CoA (R12049, EC 2.3.1.-). Catalysed by acyl carrier protein: QMP25_09000.
Indoleglycerol phosphate <=> Indole. Indoleglycerol phosphate <=> Indole + D-Glyceraldehyde 3-phosphate (R02340, EC 4.2.1.20). Catalysed by tryptophan synthase alpha chain: trpA (QMP25_26965).
Acetyl-CoA + Oxaloacetate <=> Citrate. Citrate + CoA <=> Acetyl-CoA + H2O + Oxaloacetate (R00351, EC 2.3.3.5). Catalysed by 2-methylcitrate synthase: QMP25_13415.
L-Glutamine <=> Carbamoyl phosphate. 2 ATP + L-Glutamine + HCO3- + H2O <=> 2 ADP + Orthophosphate + L-Glutamate + Carbamoyl phosphate (R00575, EC 6.3.5.5). Catalysed by carbamoyl-phosphate synthase large subunit: carB (QMP25_21400).
Carbamoyl phosphate <=> L-Citrulline. Carbamoyl phosphate + L-Ornithine <=> Orthophosphate + L-Citrulline (R01398, EC 2.1.3.3). Catalysed by ornithine carbamoyltransferase: argF (QMP25_14050).
N-(L-Arginino)succinate <=> L-Arginine. N-(L-Arginino)succinate <=> Fumarate + L-Arginine (R01086, EC 4.3.2.1). Catalysed by argininosuccinate lyase: argH (QMP25_16905).
1-(2-Carboxyphenylamino)-1-deoxy-D-ribulose 5-phosphate <=> Indoleglycerol phosphate. 1-(2-Carboxyphenylamino)-1-deoxy-D-ribulose 5-phosphate <=> Indoleglycerol phosphate + CO2 + H2O (R03508, EC 4.1.1.48). Catalysed by indole-3-glycerol phosphate synthase: trpC (QMP25_26980).
Indoleglycerol phosphate <=> L-Tryptophan. L-Serine + Indoleglycerol phosphate <=> L-Tryptophan + D-Glyceraldehyde 3-phosphate + H2O (R02722, EC 4.2.1.20). Catalysed by tryptophan synthase alpha chain: trpA.
Chorismate <=> Prephenate (R01715, EC 5.4.99.5). Catalysed by chorismate mutase / prephenate dehydratase: QMP25_31940.
Prephenate <=> Phenylpyruvate. Prephenate <=> Phenylpyruvate + H2O + CO2 (R01373, EC 4.2.1.51). Catalysed by chorismate mutase / prephenate dehydratase: QMP25_31940.
Phenylpyruvate <=> L-Phenylalanine. L-Phenylalanine + 2-Oxoglutarate <=> Phenylpyruvate + L-Glutamate (R00694, EC 2.6.1.1, 2.6.1.9). Catalysed by histidinol-phosphate aminotransferase: hisC; aspartate aminotransferase: QMP25_11595.
L-Arogenate <=> L-Phenylalanine. L-Arogenate <=> L-Phenylalanine + H2O + CO2 (R00691, EC 4.2.1.51). Catalysed by chorismate mutase / prephenate dehydratase: QMP25_31940.
Acetyl-CoA <=> Malonyl-CoA. ATP + Acetyl-CoA + HCO3- <=> ADP + Orthophosphate + Malonyl-CoA (R00742, EC 6.4.1.2). Catalysed by acetyl-CoA carboxylase, biotin carboxylase subunit: QMP25_29115; acetyl-CoA carboxylase carboxyl transferase subunit alpha: accA (QMP25_08125), accA (QMP25_18430); acetyl-CoA carboxylase carboxyl transferase subunit beta: QMP25_08120, accD (QMP25_18435).
Acetaldehyde <=> Acetate. Acetaldehyde + NAD+ + H2O <=> Acetate + NADH + H+ (R00710, EC 1.2.1.3). Catalysed by aldehyde dehydrogenase (NAD+): QMP25_18300.
cis-beta-D-Glucosyl-2-hydroxycinnamate <=> cis-2-Hydroxycinnamate. cis-beta-D-Glucosyl-2-hydroxycinnamate + H2O <=> cis-2-Hydroxycinnamate + D-Glucose (R04998, EC 3.2.1.21). Catalysed by beta-glucosidase: QMP25_19455.
L-Aspartate <=> Oxaloacetate. L-Aspartate + 2-Oxoglutarate <=> Oxaloacetate + L-Glutamate (R00355, EC 2.6.1.1). Catalysed by aspartate aminotransferase: QMP25_11595.
Oxaloacetate <=> Phosphoenolpyruvate. ATP + Oxaloacetate <=> ADP + Phosphoenolpyruvate + CO2 (R00341, EC 4.1.1.49). Catalysed by phosphoenolpyruvate carboxykinase (ATP): pckA (QMP25_11650).
Phosphoenolpyruvate + Glycerone <=> Pyruvate + Glycerone phosphate (R01012, EC 2.7.1.121). Catalysed by phosphoenolpyruvate---glycerone phosphotransferase subunit DhaK: QMP25_26505, QMP25_28500.
Pyruvate <=> Phosphoenolpyruvate. ATP + Pyruvate <=> ADP + Phosphoenolpyruvate (R00200, EC 2.7.1.40). Catalysed by pyruvate kinase: pyk (QMP25_37635).
Pyruvate <=> Acetyl-CoA. Pyruvate + CoA + NAD+ <=> Acetyl-CoA + CO2 + NADH + H+ (R00209, EC 1.2.1.104). Catalysed by dihydrolipoyl dehydrogenase: lpdA.
Pyruvate <=> Acetyl-CoA. 2 Reduced ferredoxin + Acetyl-CoA + CO2 + 2 H+ <=> 2 Oxidized ferredoxin + Pyruvate + CoA (R01196, EC 1.2.7.1). Catalysed by pyruvate-ferredoxin/flavodoxin oxidoreductase: nifJ (QMP25_13340).
L-Tyrosine <=> 3-(4-Hydroxyphenyl)pyruvate. L-Tyrosine + 2-Oxoglutarate <=> 3-(4-Hydroxyphenyl)pyruvate + L-Glutamate (R00734, EC 2.6.1.1, 2.6.1.9). Catalysed by histidinol-phosphate aminotransferase: hisC; aspartate aminotransferase: QMP25_11595.
Dimethylallyl diphosphate <=> tRNA containing 6-isopentenyladenosine. Dimethylallyl diphosphate + tRNA adenine <=> Diphosphate + tRNA containing 6-isopentenyladenosine (R01122, EC 2.5.1.75). Catalysed by tRNA dimethylallyltransferase: miaA (QMP25_08605).
2-Oxoglutarate <=> Succinyl-CoA. 2-Oxoglutarate + CoA + NAD+ <=> Succinyl-CoA + CO2 + NADH + H+ (R08549, EC 1.2.1.105). Catalysed by dihydrolipoyl dehydrogenase: lpdA.
L-Glutamate <=> 2-Oxoglutarate. 2 L-Glutamate + NADP+ <=> L-Glutamine + 2-Oxoglutarate + NADPH + H+ (R00114, EC 1.4.1.13). Catalysed by glutamate synthase (NADPH) small chain: gltA (QMP25_20190), QMP25_40555.
L-Glutamate <=> L-Glutamyl 5-phosphate. ATP + L-Glutamate <=> ADP + L-Glutamyl 5-phosphate (R00239, EC 2.7.2.11). Catalysed by glutamate 5-kinase: proB (QMP25_10250).
N-Acetyl-L-glutamate <=> N-Acetyl-L-glutamate 5-phosphate. ATP + N-Acetyl-L-glutamate <=> ADP + N-Acetyl-L-glutamate 5-phosphate (R02649, EC 2.7.2.8). Catalysed by acetylglutamate kinase: argB (QMP25_16840).
L-Serine <=> Pyruvate. L-Serine <=> Pyruvate + Ammonia (R00220, EC 4.3.1.17, 4.3.1.19). Catalysed by L-serine dehydratase: sdaAB (QMP25_11600), sdaAA (QMP25_11605), sdaAA (QMP25_38600), sdaAB (QMP25_38605); threonine dehydratase: ilvA (QMP25_08825).
O-Phospho-L-serine <=> 3-Phosphonooxypyruvate. O-Phospho-L-serine + 2-Oxoglutarate <=> 3-Phosphonooxypyruvate + L-Glutamate (R04173, EC 2.6.1.52). Catalysed by phosphoserine aminotransferase: serC (QMP25_22300).
L-Cystathionine <=> L-Homocysteine. L-Cystathionine + H2O <=> L-Homocysteine + Ammonia + Pyruvate (R01286, EC 4.4.1.13). Catalysed by cysteine-S-conjugate beta-lyase: QMP25_13455, QMP25_13980, QMP25_25100, QMP25_25215.
2-(2'-Methylthio)ethylmalic acid <=> 3-(2'-Methylthio)ethylmalic acid (R08620, EC 4.2.1.170). Catalysed by 3-isopropylmalate/(R)-2-methylmalate dehydratase large subunit: leuC.
2-Phospho-D-glycerate <=> Phosphoenolpyruvate. 2-Phospho-D-glycerate <=> Phosphoenolpyruvate + H2O (R00658, EC 4.2.1.11). Catalysed by enolase 1/2/3: eno (QMP25_01055).
2-Phospho-D-glycerate <=> 3-Phospho-D-glycerate (R01518, EC 5.4.2.12). Catalysed by 2,3-bisphosphoglycerate-independent phosphoglycerate mutase: gpmI (QMP25_40745).
Ammonia <=> L-Glutamine. L-Glutamine + H2O <=> L-Glutamate + Ammonia (R00256, EC 6.3.5.5). Catalysed by carbamoyl-phosphate synthase large subunit: carB.
L-Proline <=> (S)-1-Pyrroline-5-carboxylate. L-Proline + NAD+ <=> (S)-1-Pyrroline-5-carboxylate + NADH + H+ (R01248, EC 1.5.1.2). Catalysed by pyrroline-5-carboxylate reductase: proC (QMP25_37645).
L-Proline <=> (S)-1-Pyrroline-5-carboxylate. L-Proline + NADP+ <=> (S)-1-Pyrroline-5-carboxylate + NADPH + H+ (R01251, EC 1.5.1.2). Catalysed by pyrroline-5-carboxylate reductase: proC.
Links D-Glyceraldehyde and D-Glycerate. D-Glyceraldehyde + NAD+ + H2O <=> D-Glycerate + NADH + H+ (R01752, EC 1.2.1.3). Catalysed by aldehyde dehydrogenase (NAD+): QMP25_18300.
N-Acetyl-L-glutamate 5-semialdehyde <=> N-Acetyl-L-glutamate 5-phosphate. N-Acetyl-L-glutamate 5-semialdehyde + Orthophosphate + NADP+ <=> N-Acetyl-L-glutamate 5-phosphate + NADPH + H+ (R03443, EC 1.2.1.38). Catalysed by N-acetyl-gamma-glutamyl-phosphate reductase: argC (QMP25_16855).
sn-Glycerol 3-phosphate <=> 1-Acyl-sn-glycerol 3-phosphate. Acyl phosphate + sn-Glycerol 3-phosphate <=> 1-Acyl-sn-glycerol 3-phosphate + Orthophosphate (R12241, EC 2.3.1.275). Catalysed by acyl phosphate:glycerol-3-phosphate acyltransferase: plsY (QMP25_10105).
D-Ribulose 5-phosphate <=> D-Xylulose 5-phosphate (R01529, EC 5.1.3.1). Catalysed by ribulose-phosphate 3-epimerase: rpe (QMP25_06405).
D-Fructose 6-phosphate <=> D-Fructose 1,6-bisphosphate. ATP + D-Fructose 6-phosphate <=> ADP + D-Fructose 1,6-bisphosphate (R00756, EC 2.7.1.11). Catalysed by 6-phosphofructokinase 1: pfkA (QMP25_05610).
D-Glyceraldehyde 3-phosphate <=> 3-Phospho-D-glyceroyl phosphate. D-Glyceraldehyde 3-phosphate + Orthophosphate + NAD+ <=> 3-Phospho-D-glyceroyl phosphate + NADH + H+ (R01061, EC 1.2.1.12). Catalysed by glyceraldehyde 3-phosphate dehydrogenase (phosphorylating): gap (QMP25_40730).
D-Glyceraldehyde 3-phosphate + D-Fructose 6-phosphate <=> D-Erythrose 4-phosphate + D-Xylulose 5-phosphate. D-Fructose 6-phosphate + D-Glyceraldehyde 3-phosphate <=> D-Erythrose 4-phosphate + D-Xylulose 5-phosphate (R01067, EC 2.2.1.1). Catalysed by transketolase: QMP25_40195.
D-Glyceraldehyde 3-phosphate + Sedoheptulose 7-phosphate <=> D-Xylulose 5-phosphate + D-Ribose 5-phosphate. Sedoheptulose 7-phosphate + D-Glyceraldehyde 3-phosphate <=> D-Ribose 5-phosphate + D-Xylulose 5-phosphate (R01641, EC 2.2.1.1). Catalysed by transketolase: QMP25_40195.
D-Ribose 5-phosphate <=> D-Ribulose 5-phosphate (R01056, EC 5.3.1.6). Catalysed by ribose 5-phosphate isomerase B: rpiB (QMP25_31595), rpiB (QMP25_34230).
D-Glyceraldehyde 3-phosphate + Sedoheptulose 7-phosphate <=> D-Erythrose 4-phosphate + D-Fructose 6-phosphate. Sedoheptulose 7-phosphate + D-Glyceraldehyde 3-phosphate <=> D-Erythrose 4-phosphate + D-Fructose 6-phosphate (R08575, EC 2.2.1.2). Catalysed by transaldolase: fsa (QMP25_19490), fsa (QMP25_31385).
2-Oxoadipate <=> Glutaryl-CoA. 2-Oxoadipate + CoA + NAD+ <=> Glutaryl-CoA + CO2 + NADH + H+ (R01933, EC 1.2.1.-). Catalysed by dihydrolipoyl dehydrogenase: lpdA.
Indole <=> L-Tryptophan. L-Serine + Indole <=> L-Tryptophan + H2O (R00674, EC 4.2.1.20). Catalysed by tryptophan synthase alpha chain: trpA.
Agmatine <=> Putrescine. Agmatine + H2O <=> Putrescine + Urea (R01157, EC 3.5.3.11). Catalysed by agmatinase: speB (QMP25_37720).
Agmatine <=> N-Carbamoylputrescine. Agmatine + H2O <=> N-Carbamoylputrescine + Ammonia (R01416, EC 3.5.3.12). Catalysed by agmatine deiminase: aguA (QMP25_25120).
(S)-Malate <=> Fumarate. (S)-Malate <=> Fumarate + H2O (R01082, EC 4.2.1.2). Catalysed by fumarate hydratase subunit alpha: QMP25_29500; fumarate hydratase, class II: fumC (QMP25_07645).
alpha-D-Glucose 6-phosphate <=> beta-D-Glucose 6-phosphate (R02739, EC 5.3.1.9). Catalysed by glucose-6-phosphate isomerase: QMP25_27520.
beta-D-Glucose 6-phosphate <=> D-Glucono-1,5-lactone 6-phosphate. beta-D-Glucose 6-phosphate + NADP+ <=> D-Glucono-1,5-lactone 6-phosphate + NADPH + H+ (R02736, EC 1.1.1.363, 1.1.1.49). Catalysed by glucose-6-phosphate 1-dehydrogenase: zwf (QMP25_26615).
beta-D-Glucose 6-phosphate <=> D-Glucono-1,5-lactone 6-phosphate. beta-D-Glucose 6-phosphate + NAD+ <=> D-Glucono-1,5-lactone 6-phosphate + NADH + H+ (R10907, EC 1.1.1.363). Catalysed by glucose-6-phosphate 1-dehydrogenase: zwf.
alpha-D-Glucose 6-phosphate <=> beta-D-Fructose 6-phosphate (R02740, EC 5.3.1.9). Catalysed by glucose-6-phosphate isomerase: QMP25_27520.
alpha-D-Glucose 6-phosphate <=> D-Fructose 6-phosphate (R13199, EC 5.3.1.9). Catalysed by glucose-6-phosphate isomerase: QMP25_27520.
D-Glucose 6-phosphate <=> D-Glucose. ATP + D-Glucose <=> ADP + D-Glucose 6-phosphate (R00299, EC 2.7.1.2). Catalysed by glucokinase: QMP25_09900.
D-Glucose 6-phosphate <=> D-Fructose 6-phosphate (R00771, EC 5.3.1.9). Catalysed by glucose-6-phosphate isomerase: QMP25_27520.
Starch <=> D-Glucose 1-phosphate. Starch + Orthophosphate <=> Amylose + D-Glucose 1-phosphate (R02111, EC 2.4.1.1). Catalysed by glycogen phosphorylase: QMP25_13915; 4-alpha-glucanotransferase: malQ (QMP25_14920), malQ (QMP25_21895), malQ (QMP25_24910).
L-Homoserine <=> O-Succinyl-L-homoserine. Succinyl-CoA + L-Homoserine <=> CoA + O-Succinyl-L-homoserine (R01777, EC 2.3.1.46). Catalysed by homoserine O-succinyltransferase/O-acetyltransferase: metA (QMP25_04635).
L-Threonine <=> 2-Oxobutanoate. L-Threonine <=> 2-Oxobutanoate + Ammonia (R00996, EC 4.3.1.19). Catalysed by threonine dehydratase: ilvA.
Aminofructose 6-phosphate <=> Iminoerythrose 4-phosphate. Aminofructose 6-phosphate + D-Ribose 5-phosphate <=> Iminoerythrose 4-phosphate + Sedoheptulose 7-phosphate (R06590, EC 2.2.1.1). Catalysed by transketolase: QMP25_40195.
Xanthosine 5'-phosphate <=> Xanthine. Xanthosine 5'-phosphate + Diphosphate <=> Xanthine + 5-Phospho-alpha-D-ribose 1-diphosphate (R02142, EC 2.4.2.8). Catalysed by hypoxanthine phosphoribosyltransferase: hpt (QMP25_28350).
Xanthosine <=> Xanthine. Xanthosine + Orthophosphate <=> Xanthine + alpha-D-Ribose 1-phosphate (R02297, EC 2.4.2.1). Catalysed by purine-nucleoside phosphorylase: deoD (QMP25_09520).
L-Asparagine <=> L-Aspartate. ATP + L-Aspartate + Ammonia <=> AMP + Diphosphate + L-Asparagine (R00483, EC 6.3.1.1). Catalysed by aspartate--ammonia ligase: asnA (QMP25_00315).
L-Asparagine <=> L-Aspartate. ATP + L-Aspartate + L-Glutamine + H2O <=> AMP + Diphosphate + L-Asparagine + L-Glutamate (R00578, EC 6.3.5.4). Catalysed by asparagine synthase (glutamine-hydrolysing): asnB (QMP25_11490).
N-Acetylornithine <=> L-Ornithine. N-Acetylornithine + H2O <=> Acetate + L-Ornithine (R00669, EC 3.5.1.16). Catalysed by acetylornithine deacetylase: QMP25_04800.
Ethanol <=> Acetaldehyde. Ethanol + NAD+ <=> Acetaldehyde + NADH + H+ (R00754, EC 1.1.1.1). Catalysed by acetaldehyde dehydrogenase / alcohol dehydrogenase: adhE (QMP25_29640).
Butanoyl-CoA <=> Crotonoyl-CoA. Butanoyl-CoA + FAD <=> FADH2 + Crotonoyl-CoA (R01175, EC 1.3.8.1). Catalysed by butyryl-CoA dehydrogenase: QMP25_14960.
beta-D-Glucose <=> beta-D-Glucose 6-phosphate. ATP + beta-D-Glucose <=> ADP + beta-D-Glucose 6-phosphate (R01600, EC 2.7.1.2). Catalysed by glucokinase: QMP25_09900.
Apo-[acyl-carrier protein] <=> Acyl-carrier protein. CoA + Apo-[acyl-carrier protein] <=> Adenosine 3',5'-bisphosphate + Acyl-carrier protein (R01625, EC 2.7.8.7). Catalysed by holo-[acyl-carrier protein] synthase: acpS (QMP25_10410).
alpha-D-Glucose <=> alpha-D-Glucose 6-phosphate. ATP + alpha-D-Glucose <=> ADP + alpha-D-Glucose 6-phosphate (R01786, EC 2.7.1.2). Catalysed by glucokinase: QMP25_09900.
Bilirubin beta-diglucuronide <=> D-Urobilinogen. Bilirubin beta-diglucuronide + 2 H2O + 3 Reduced acceptor <=> D-Urobilinogen + 2 D-Glucuronate + 3 Acceptor (R04979, EC 3.2.1.31). Catalysed by beta-glucuronidase: uidA (QMP25_14285), uidA (QMP25_36860).
Prunasin <=> Mandelonitrile. Prunasin + H2O <=> Mandelonitrile + D-Glucose (R02558, EC 3.2.1.21). Catalysed by beta-glucosidase: QMP25_19455.
Prunasin <=> Amygdalin. Prunasin + D-Glucose <=> Amygdalin + H2O (R02985, EC 3.2.1.21). Catalysed by beta-glucosidase: QMP25_19455.
(S)-3-Hydroxybutanoyl-CoA <=> Crotonoyl-CoA. (S)-3-Hydroxybutanoyl-CoA <=> Crotonoyl-CoA + H2O (R03026, EC 4.2.1.150). Catalysed by short-chain-enoyl-CoA hydratase: QMP25_14970.
(S)-2-Methylbutanoyl-CoA <=> 2-Methylbut-2-enoyl-CoA. (S)-2-Methylbutanoyl-CoA + Acceptor <=> 2-Methylbut-2-enoyl-CoA + Reduced acceptor (R03172, EC 1.3.8.1). Catalysed by butyryl-CoA dehydrogenase: QMP25_14960.
5-Phosphoribosylamine <=> 5'-Phosphoribosylglycinamide. ATP + 5-Phosphoribosylamine + Glycine <=> ADP + Orthophosphate + 5'-Phosphoribosylglycinamide (R04144, EC 6.3.4.13). Catalysed by phosphoribosylamine---glycine ligase: purD (QMP25_16035).
5'-Phosphoribosylglycinamide <=> 5'-Phosphoribosyl-N-formylglycinamide. 10-Formyltetrahydrofolate + 5'-Phosphoribosylglycinamide <=> Tetrahydrofolate + 5'-Phosphoribosyl-N-formylglycinamide (R04325, EC 2.1.2.2). Catalysed by phosphoribosylglycinamide formyltransferase 1: purN (QMP25_16040).
2-(Formamido)-N1-(5'-phosphoribosyl)acetamidine <=> Aminoimidazole ribotide. ATP + 2-(Formamido)-N1-(5'-phosphoribosyl)acetamidine <=> ADP + Orthophosphate + Aminoimidazole ribotide (R04208, EC 6.3.3.1). Catalysed by phosphoribosylformylglycinamidine cyclo-ligase: purM (QMP25_16045).
5-Carboxyamino-1-(5-phospho-D-ribosyl)imidazole <=> 1-(5-Phospho-D-ribosyl)-5-amino-4-imidazolecarboxylate (R07405, EC 5.4.99.18). Catalysed by 5-(carboxyamino)imidazole ribonucleotide mutase: purE (QMP25_16050).
1-(5'-Phosphoribosyl)-5-amino-4-(N-succinocarboxamide)-imidazole <=> 1-(5'-Phosphoribosyl)-5-amino-4-imidazolecarboxamide. 1-(5'-Phosphoribosyl)-5-amino-4-(N-succinocarboxamide)-imidazole <=> Fumarate + 1-(5'-Phosphoribosyl)-5-amino-4-imidazolecarboxamide (R04559, EC 4.3.2.2). Catalysed by adenylosuccinate lyase: purB (QMP25_10445).
D-Fructose <=> D-Fructose 6-phosphate. ATP + D-Fructose <=> ADP + D-Fructose 6-phosphate (R00760, EC 2.7.1.4). Catalysed by fructokinase: QMP25_09895.
Sucrose <=> D-Fructose. Sucrose + H2O <=> D-Fructose + D-Glucose (R00801, EC 3.2.1.20, 3.2.1.26). Catalysed by alpha-glucosidase: QMP25_28340, QMP25_34605; beta-fructofuranosidase: QMP25_37875.
Enzyme N6-(dihydrolipoyl)lysine + NAD+ <=> Enzyme N6-(lipoyl)lysine + NADH + H+ (R07618, EC 1.8.1.4). Catalysed by dihydrolipoyl dehydrogenase: lpdA.
Sinigrin-6-phosphate + H2O <=> Allyl isothiocyanate + Sulfate + D-Glucose 6-phosphate (R13792, EC 3.2.1.86). Catalysed by 6-phospho-beta-glucosidase: QMP25_19360.

## Other genes on the map
ppdK (QMP25_36680): pyruvate, orthophosphate dikinase [K01006; EC 2.7.9.1]
plsX (QMP25_08850): phosphate acyltransferase [K03621; EC 2.3.1.274]
QMP25_07925: C45 family autoproteolytic acyltransferase/hydrolase [K19200]

## Modules complete in this genome
Lysine biosynthesis, DAP aminotransferase pathway, aspartate => lysine (M00527)
Valine/isoleucine biosynthesis, pyruvate => valine / 2-oxobutanoate => isoleucine (M00019)
Cysteine biosynthesis, serine => cysteine (M00021)
Tryptophan biosynthesis, chorismate => tryptophan (M00023)
Riboflavin biosynthesis, plants and bacteria, GTP => riboflavin/FMN/FAD (M00125)
Leucine biosynthesis, 2-oxoisovalerate => 2-oxoisocaproate (M00432)
dTDP-L-Rha biosynthesis, Glc-1P => dTDP-L-Rha (M00793)
